Pathway: Cationic antimicrobial peptide (CAMP) resistance - Xylella fastidiosa Temecula1
KEGG pathway xft01503
Organism: Xylella fastidiosa Temecula1 (Prokaryotes > Bacteria > other Gammaproteobacteria > Xylella)
The steps and any description are KEGG's general ones. This genome's genes are matched to them by orthology.
Class: Human Diseases > Drug resistance: antimicrobial

Interactions and regulation (reference wiring, genes placed by orthology)
* C18G peptide activates phoQ.
* phoQ activates popP.
* acrA binds acrF.
* The complex of acrA + acrF binds tolC.
* lpxA activates KDO2-lipid A.

Genes
* phoQ (PD_1678): two-component system, sensor protein [K07637; EC 2.7.13.3]
* popP (PD_1679): two-component system, regulatory protein [K07660]
* yjdB (PD_1689): inner membrane protein [K03760; EC 2.7.8.43]
* amiC (PD_1898): N-acetylmuramoyl-L-alanine amidase precursor [K01448; EC 3.5.1.28]
* htrA (PD_0231): heat shock protein [K04771; EC 3.4.21.107]
* mucD (PD_1286): periplasmic protease [K04771; EC 3.4.21.107]
* dsbA (PD_0658): thiol:disulfide interchange protein [K03673; EC 1.8.4.15]
* dsbA (PD_0659): thiol:disulfide interchange protein [K03673; EC 1.8.4.15]
* acrA (PD_0784): precursor of drug resistance protein [K03585]
* acrF (PD_0783): multidrug-efflux transporter [K18138]
* tolC (PD_1964): outer membrane export factor [K12340]
* lpxA (PD_0323): UDP-N-acetylglucosamine acyltransferase [K00677; EC 2.3.1.129]
* PD_1140: conserved hypothetical protein [K14205; EC 2.3.2.3]
